Shewanella_baltica_S4_bc04_testmultiplegenomes (TheMEMOLab/SalmonMicrobialGenomeAtlas_SMGA): Fatty acid elongation
Organism: Shewanella baltica
14 reactions and 18 genes.
The model file names no subsystems; reactions are grouped by the subsystem or pathway that their identifiers have in BiGG, VMH, KEGG or MetaCyc, so a group may be only a fragment of its pathway.

reaction | equation | compartment | EC | gene rule | PMID
butanoyl CoA acetyl CoA C butanoyltransferase | Acetyl-CoA + Butanoyl-CoA ⇌ CoA + 3-Oxohexanoyl-CoA | cytosol | 2.3.1.16, 2.3.1.9 | (Shewanella_baltica_S4_bc04__testmultiplegenomes.RAST.CDS.2112 or Shewanella_baltica_S4_bc04__testmultiplegenomes.RAST.CDS.2111 or Shewanella_baltica_S4_bc04__testmultiplegenomes.RAST.CDS.25 or Shewanella_baltica_S4_bc04__testmultiplegenomes.RAST.CDS.2109 or Shewanella_baltica_S4_bc04__testmultiplegenomes.RAST.CDS.24 or Shewanella_baltica_S4_bc04__testmultiplegenomes.RAST.CDS.2110) or (Shewanella_baltica_S4_bc04__testmultiplegenomes.RAST.CDS.3901 or Shewanella_baltica_S4_bc04__testmultiplegenomes.RAST.CDS.3902) | -
S hydroxyhexanoyl CoA NAD plus oxidoreductase | NAD+ + (S)-3-Hydroxyhexanoyl-CoA ⇌ H+ + NADH + 3-Oxohexanoyl-CoA | cytosol | 1.1.1.211, 1.1.1.35 | Shewanella_baltica_S4_bc04__testmultiplegenomes.RAST.CDS.2114 or Shewanella_baltica_S4_bc04__testmultiplegenomes.RAST.CDS.2113 or Shewanella_baltica_S4_bc04__testmultiplegenomes.RAST.CDS.26 | -
Palmitoyl CoA hydrolase | H2O + Palmitoyl-CoA (n-C16:0CoA) → H+ + CoA + Hexadecanoate (n-C16:0) | cytosol | 3.1.2.2, 3.1.2.22 | Shewanella_baltica_S4_bc04__testmultiplegenomes.RAST.CDS.2032 or Shewanella_baltica_S4_bc04__testmultiplegenomes.RAST.CDS.2033 | -
Octanoyl CoA acetyl CoA C acyltransferase | Acetyl-CoA + Octanoyl-CoA (n-C8:0CoA) ⇌ CoA + 3-Oxodecanoyl-CoA | cytosol | 2.3.1.16 | (Shewanella_baltica_S4_bc04__testmultiplegenomes.RAST.CDS.25 or Shewanella_baltica_S4_bc04__testmultiplegenomes.RAST.CDS.2112 or Shewanella_baltica_S4_bc04__testmultiplegenomes.RAST.CDS.2111 or Shewanella_baltica_S4_bc04__testmultiplegenomes.RAST.CDS.24 or Shewanella_baltica_S4_bc04__testmultiplegenomes.RAST.CDS.2109 or Shewanella_baltica_S4_bc04__testmultiplegenomes.RAST.CDS.2110) or (Shewanella_baltica_S4_bc04__testmultiplegenomes.RAST.CDS.2109 or Shewanella_baltica_S4_bc04__testmultiplegenomes.RAST.CDS.24 or Shewanella_baltica_S4_bc04__testmultiplegenomes.RAST.CDS.25 or Shewanella_baltica_S4_bc04__testmultiplegenomes.RAST.CDS.2112 or Shewanella_baltica_S4_bc04__testmultiplegenomes.RAST.CDS.2111 or Shewanella_baltica_S4_bc04__testmultiplegenomes.RAST.CDS.2110) or (Shewanella_baltica_S4_bc04__testmultiplegenomes.RAST.CDS.3902 or Shewanella_baltica_S4_bc04__testmultiplegenomes.RAST.CDS.3901) | -
myristoyl CoA acetylCoA C myristoyltransferase | Acetyl-CoA + Tetradecanoyl-CoA (n-C14:0CoA) ⇌ CoA + 3-Oxohexadecanoyl-CoA | cytosol | 2.3.1.155, 2.3.1.16 | (Shewanella_baltica_S4_bc04__testmultiplegenomes.RAST.CDS.2109 or Shewanella_baltica_S4_bc04__testmultiplegenomes.RAST.CDS.24 or Shewanella_baltica_S4_bc04__testmultiplegenomes.RAST.CDS.2111 or Shewanella_baltica_S4_bc04__testmultiplegenomes.RAST.CDS.2112 or Shewanella_baltica_S4_bc04__testmultiplegenomes.RAST.CDS.25 or Shewanella_baltica_S4_bc04__testmultiplegenomes.RAST.CDS.2110) or (Shewanella_baltica_S4_bc04__testmultiplegenomes.RAST.CDS.3902 or Shewanella_baltica_S4_bc04__testmultiplegenomes.RAST.CDS.3901) | -
S 3 Hydroxydodecanoyl CoA hydro lyase | (S)-3-Hydroxydodecanoyl-CoA ⇌ H2O + Trans-Dodec-2-enoyl-CoA | cytosol | 4.2.1.17, 4.2.1.74 | (Shewanella_baltica_S4_bc04__testmultiplegenomes.RAST.CDS.4923 or Shewanella_baltica_S4_bc04__testmultiplegenomes.RAST.CDS.26 or Shewanella_baltica_S4_bc04__testmultiplegenomes.RAST.CDS.2113 or Shewanella_baltica_S4_bc04__testmultiplegenomes.RAST.CDS.4924 or Shewanella_baltica_S4_bc04__testmultiplegenomes.RAST.CDS.2114 or Shewanella_baltica_S4_bc04__testmultiplegenomes.RAST.CDS.811) or (Shewanella_baltica_S4_bc04__testmultiplegenomes.RAST.CDS.3895 or Shewanella_baltica_S4_bc04__testmultiplegenomes.RAST.CDS.3894) | -
S 3 Hydroxyhexadecanoyl CoA hydro lyase | (S)-3-Hydroxyhexadecanoyl-CoA ⇌ H2O + Trans-Hexadec-2-enoyl-CoA | cytosol | 4.2.1.17, 4.2.1.74 | (Shewanella_baltica_S4_bc04__testmultiplegenomes.RAST.CDS.811 or Shewanella_baltica_S4_bc04__testmultiplegenomes.RAST.CDS.4924 or Shewanella_baltica_S4_bc04__testmultiplegenomes.RAST.CDS.2114 or Shewanella_baltica_S4_bc04__testmultiplegenomes.RAST.CDS.2113 or Shewanella_baltica_S4_bc04__testmultiplegenomes.RAST.CDS.4923 or Shewanella_baltica_S4_bc04__testmultiplegenomes.RAST.CDS.26) or (Shewanella_baltica_S4_bc04__testmultiplegenomes.RAST.CDS.3894 or Shewanella_baltica_S4_bc04__testmultiplegenomes.RAST.CDS.3895) | -
S 3 Hydroxytetradecanoyl CoA hydro lyase | (S)-3-Hydroxytetradecanoyl-CoA ⇌ H2O + Trans-Tetradec-2-enoyl-CoA | cytosol | 4.2.1.17, 4.2.1.74 | (Shewanella_baltica_S4_bc04__testmultiplegenomes.RAST.CDS.4924 or Shewanella_baltica_S4_bc04__testmultiplegenomes.RAST.CDS.2114 or Shewanella_baltica_S4_bc04__testmultiplegenomes.RAST.CDS.811 or Shewanella_baltica_S4_bc04__testmultiplegenomes.RAST.CDS.4923 or Shewanella_baltica_S4_bc04__testmultiplegenomes.RAST.CDS.26 or Shewanella_baltica_S4_bc04__testmultiplegenomes.RAST.CDS.2113) or (Shewanella_baltica_S4_bc04__testmultiplegenomes.RAST.CDS.3894 or Shewanella_baltica_S4_bc04__testmultiplegenomes.RAST.CDS.3895) | -
Decanoyl CoA acetyl CoA C acyltransferase | Acetyl-CoA + Decanoyl-CoA (n-C10:0CoA) ⇌ CoA + 3-Oxododecanoyl-CoA | cytosol | 2.3.1.16 | (Shewanella_baltica_S4_bc04__testmultiplegenomes.RAST.CDS.2109 or Shewanella_baltica_S4_bc04__testmultiplegenomes.RAST.CDS.24 or Shewanella_baltica_S4_bc04__testmultiplegenomes.RAST.CDS.2112 or Shewanella_baltica_S4_bc04__testmultiplegenomes.RAST.CDS.2111 or Shewanella_baltica_S4_bc04__testmultiplegenomes.RAST.CDS.25 or Shewanella_baltica_S4_bc04__testmultiplegenomes.RAST.CDS.2110) or (Shewanella_baltica_S4_bc04__testmultiplegenomes.RAST.CDS.24 or Shewanella_baltica_S4_bc04__testmultiplegenomes.RAST.CDS.2109 or Shewanella_baltica_S4_bc04__testmultiplegenomes.RAST.CDS.25 or Shewanella_baltica_S4_bc04__testmultiplegenomes.RAST.CDS.2112 or Shewanella_baltica_S4_bc04__testmultiplegenomes.RAST.CDS.2111 or Shewanella_baltica_S4_bc04__testmultiplegenomes.RAST.CDS.2110) or (Shewanella_baltica_S4_bc04__testmultiplegenomes.RAST.CDS.3901 or Shewanella_baltica_S4_bc04__testmultiplegenomes.RAST.CDS.3902) | -
S Hydroxydecanoyl CoA hydro lyase | (S)-3-Hydroxydecanoyl-CoA ⇌ H2O + Trans-Dec-2-enoyl-CoA | cytosol | 4.2.1.17, 4.2.1.74 | (Shewanella_baltica_S4_bc04__testmultiplegenomes.RAST.CDS.4924 or Shewanella_baltica_S4_bc04__testmultiplegenomes.RAST.CDS.2114 or Shewanella_baltica_S4_bc04__testmultiplegenomes.RAST.CDS.811 or Shewanella_baltica_S4_bc04__testmultiplegenomes.RAST.CDS.26 or Shewanella_baltica_S4_bc04__testmultiplegenomes.RAST.CDS.4923 or Shewanella_baltica_S4_bc04__testmultiplegenomes.RAST.CDS.2113) or (Shewanella_baltica_S4_bc04__testmultiplegenomes.RAST.CDS.3895 or Shewanella_baltica_S4_bc04__testmultiplegenomes.RAST.CDS.3894) | -
S Hydroxyoctanoyl CoA hydro lyase | (S)-3-Hydroxyoctanoyl-CoA ⇌ H2O + Trans-Oct-2-enoyl-CoA | cytosol | 4.2.1.17, 4.2.1.74 | (Shewanella_baltica_S4_bc04__testmultiplegenomes.RAST.CDS.2113 or Shewanella_baltica_S4_bc04__testmultiplegenomes.RAST.CDS.26 or Shewanella_baltica_S4_bc04__testmultiplegenomes.RAST.CDS.4923 or Shewanella_baltica_S4_bc04__testmultiplegenomes.RAST.CDS.811 or Shewanella_baltica_S4_bc04__testmultiplegenomes.RAST.CDS.2114 or Shewanella_baltica_S4_bc04__testmultiplegenomes.RAST.CDS.4924) or (Shewanella_baltica_S4_bc04__testmultiplegenomes.RAST.CDS.3894 or Shewanella_baltica_S4_bc04__testmultiplegenomes.RAST.CDS.3895) | -
Hexanoyl CoA acetyl CoA C acyltransferase | Acetyl-CoA + Hexanoyl-CoA (n-C6:0CoA) ⇌ CoA + 3-Oxooctanoyl-CoA | cytosol | 2.3.1.16 | (Shewanella_baltica_S4_bc04__testmultiplegenomes.RAST.CDS.2110 or Shewanella_baltica_S4_bc04__testmultiplegenomes.RAST.CDS.2111 or Shewanella_baltica_S4_bc04__testmultiplegenomes.RAST.CDS.2112 or Shewanella_baltica_S4_bc04__testmultiplegenomes.RAST.CDS.25 or Shewanella_baltica_S4_bc04__testmultiplegenomes.RAST.CDS.2109 or Shewanella_baltica_S4_bc04__testmultiplegenomes.RAST.CDS.24) or (Shewanella_baltica_S4_bc04__testmultiplegenomes.RAST.CDS.3901 or Shewanella_baltica_S4_bc04__testmultiplegenomes.RAST.CDS.3902) | -
S Hydroxyhexanoyl CoA hydro lyase | (S)-3-Hydroxyhexanoyl-CoA ⇌ H2O + Trans-Hex-2-enoyl-CoA | cytosol | 4.2.1.-, 4.2.1.17, 4.2.1.74 | (Shewanella_baltica_S4_bc04__testmultiplegenomes.RAST.CDS.3895 or Shewanella_baltica_S4_bc04__testmultiplegenomes.RAST.CDS.3894) or (Shewanella_baltica_S4_bc04__testmultiplegenomes.RAST.CDS.26 or Shewanella_baltica_S4_bc04__testmultiplegenomes.RAST.CDS.4923 or Shewanella_baltica_S4_bc04__testmultiplegenomes.RAST.CDS.2113 or Shewanella_baltica_S4_bc04__testmultiplegenomes.RAST.CDS.4924 or Shewanella_baltica_S4_bc04__testmultiplegenomes.RAST.CDS.2114 or Shewanella_baltica_S4_bc04__testmultiplegenomes.RAST.CDS.811) | -
Lauroyl CoA acetyl CoA C acyltransferase | Acetyl-CoA + Dodecanoyl-CoA (n-C12:0CoA) ⇌ CoA + 3-Oxotetradecanoyl-CoA | cytosol | 2.3.1.16 | (Shewanella_baltica_S4_bc04__testmultiplegenomes.RAST.CDS.25 or Shewanella_baltica_S4_bc04__testmultiplegenomes.RAST.CDS.2111 or Shewanella_baltica_S4_bc04__testmultiplegenomes.RAST.CDS.2112 or Shewanella_baltica_S4_bc04__testmultiplegenomes.RAST.CDS.2109 or Shewanella_baltica_S4_bc04__testmultiplegenomes.RAST.CDS.24 or Shewanella_baltica_S4_bc04__testmultiplegenomes.RAST.CDS.2110) or (Shewanella_baltica_S4_bc04__testmultiplegenomes.RAST.CDS.2112 or Shewanella_baltica_S4_bc04__testmultiplegenomes.RAST.CDS.2111 or Shewanella_baltica_S4_bc04__testmultiplegenomes.RAST.CDS.25 or Shewanella_baltica_S4_bc04__testmultiplegenomes.RAST.CDS.2109 or Shewanella_baltica_S4_bc04__testmultiplegenomes.RAST.CDS.24 or Shewanella_baltica_S4_bc04__testmultiplegenomes.RAST.CDS.2110) or (Shewanella_baltica_S4_bc04__testmultiplegenomes.RAST.CDS.3901 or Shewanella_baltica_S4_bc04__testmultiplegenomes.RAST.CDS.3902) | -

Genes: Shewanella_baltica_S4_bc04__testmultiplegenomes.RAST.CDS.2112, Shewanella_baltica_S4_bc04__testmultiplegenomes.RAST.CDS.2111, Shewanella_baltica_S4_bc04__testmultiplegenomes.RAST.CDS.25, Shewanella_baltica_S4_bc04__testmultiplegenomes.RAST.CDS.2109, Shewanella_baltica_S4_bc04__testmultiplegenomes.RAST.CDS.24, Shewanella_baltica_S4_bc04__testmultiplegenomes.RAST.CDS.2110, Shewanella_baltica_S4_bc04__testmultiplegenomes.RAST.CDS.3901, Shewanella_baltica_S4_bc04__testmultiplegenomes.RAST.CDS.3902, Shewanella_baltica_S4_bc04__testmultiplegenomes.RAST.CDS.2032, Shewanella_baltica_S4_bc04__testmultiplegenomes.RAST.CDS.2033, Shewanella_baltica_S4_bc04__testmultiplegenomes.RAST.CDS.4923, Shewanella_baltica_S4_bc04__testmultiplegenomes.RAST.CDS.26, Shewanella_baltica_S4_bc04__testmultiplegenomes.RAST.CDS.2113, Shewanella_baltica_S4_bc04__testmultiplegenomes.RAST.CDS.4924, Shewanella_baltica_S4_bc04__testmultiplegenomes.RAST.CDS.2114, Shewanella_baltica_S4_bc04__testmultiplegenomes.RAST.CDS.811, Shewanella_baltica_S4_bc04__testmultiplegenomes.RAST.CDS.3895, Shewanella_baltica_S4_bc04__testmultiplegenomes.RAST.CDS.3894